Nucleotide metabolism - Carnobacterium sp. 17-4
KEGG pathway crn01232
Organism: Carnobacterium sp. 17-4 (Prokaryotes > Bacteria > Bacilli > Carnobacterium)
Derived from the reference map by orthology, which does not show that the pathway is active here.
Class: Pathway map

## Deoxyribonucleotide biosynthesis, ADP/GDP/CDP/UDP => dATP/dGTP/dCTP/dUTP (module M00053, complete in this genome)
1. ADP => dADP. dADP + Thioredoxin disulfide + H2O <=> Thioredoxin + ADP (R02017, EC 1.17.4.1). Catalysed by ribonucleoside-diphosphate reductase alpha chain: nrdA (CAR_c02680), nrdE1 (CAR_c13040), nrdE2 (CAR_c22630); ribonucleoside-diphosphate reductase beta chain: nrdF1 (CAR_c13030), nrdF2 (CAR_c22640), nrdF3 (CAR_c22650).
2. dADP <=> dATP. ATP + dADP <=> ADP + dATP (R01137, EC 2.7.4.6). Catalysed by nucleoside-diphosphate kinase: ndk (CAR_c18240).
3. New starting compound: GDP => dGDP. dGDP + Thioredoxin disulfide + H2O <=> GDP + Thioredoxin (R02019, EC 1.17.4.1). Catalysed by ribonucleoside-diphosphate reductase alpha chain: nrdA, nrdE1, nrdE2; ribonucleoside-diphosphate reductase beta chain: nrdF1, nrdF2, nrdF3.
4. dGDP <=> dGTP. ATP + dGDP <=> ADP + dGTP (R01857, EC 2.7.4.6). Catalysed by nucleoside-diphosphate kinase: ndk.
5. New starting compound: CDP => dCDP. dCDP + Thioredoxin disulfide + H2O <=> Thioredoxin + CDP (R02024, EC 1.17.4.1). Catalysed by ribonucleoside-diphosphate reductase alpha chain: nrdA, nrdE1, nrdE2; ribonucleoside-diphosphate reductase beta chain: nrdF1, nrdF2, nrdF3.
6. dCDP <=> dCTP. ATP + dCDP <=> ADP + dCTP (R02326, EC 2.7.4.6). Catalysed by nucleoside-diphosphate kinase: ndk.
7. New starting compound: UDP <=> dUDP. dUDP + Thioredoxin disulfide + H2O <=> Thioredoxin + UDP (R02018, EC 1.17.4.1). Catalysed by ribonucleoside-diphosphate reductase alpha chain: nrdA, nrdE1, nrdE2; ribonucleoside-diphosphate reductase beta chain: nrdF1, nrdF2, nrdF3.
8. dUDP <=> dUTP. ATP + dUDP <=> ADP + dUTP (R02331, EC 2.7.4.6). Catalysed by nucleoside-diphosphate kinase: ndk.

## Pyrimidine deoxyribonucleotide biosynthesis, UDP => dTTP (module M00938, complete in this genome)
1. UDP <=> dUDP. Reaction R02018 (nrdA, nrdE1, nrdE2, nrdF1, nrdF2, nrdF3), as in step 7 of module M00053.
2. dUDP <=> dUTP. Reaction R02331 (ndk), as in step 8 of module M00053.
3. dUTP => dUMP. dUTP + H2O <=> dUMP + Diphosphate (R02100, EC 3.6.1.23). Catalysed by dUTP diphosphatase: yosS (CAR_c24830).
4. dUMP => dTMP. dUMP + 5,10-Methylenetetrahydrofolate <=> Dihydrofolate + dTMP (R02101, EC 2.1.1.45). Catalysed by thymidylate synthase: thyB1 (CAR_c10550).
5. dTMP => dTDP. ATP + dTMP <=> ADP + dTDP (R02094, EC 2.7.4.9). Catalysed by dTMP kinase: tmk (CAR_c02500).
6. dTDP <=> dTTP. ATP + dTDP <=> ADP + dTTP (R02093, EC 2.7.4.6). Catalysed by nucleoside-diphosphate kinase: ndk.

## Guanine ribonucleotide biosynthesis, IMP => GDP,GTP (module M00050, complete in this genome)
1. IMP => Xanthosine 5'-phosphate. IMP + NAD+ + H2O <=> Xanthosine 5'-phosphate + NADH + H+ (R01130, EC 1.1.1.205). Catalysed by IMP dehydrogenase: guaB (CAR_c24930).
2. Xanthosine 5'-phosphate => GMP. ATP + Xanthosine 5'-phosphate + Ammonia <=> AMP + Diphosphate + GMP (R01230, EC 6.3.5.2). Catalysed by GMP synthase (glutamine-hydrolysing): guaA (CAR_c18400). Alternatively: ATP + Xanthosine 5'-phosphate + L-Glutamine + H2O <=> AMP + Diphosphate + GMP + L-Glutamate (R01231, EC 6.3.5.2). Catalysed by GMP synthase (glutamine-hydrolysing): guaA.
3. GMP <=> GDP. ATP + GMP <=> ADP + GDP (R00332, EC 2.7.4.8). Catalysed by guanylate kinase: gmk (CAR_c09700).
4. GDP <=> GTP. ATP + GDP <=> ADP + GTP (R00330, EC 2.7.4.6). Catalysed by nucleoside-diphosphate kinase: ndk.

## Pyrimidine ribonucleotide biosynthesis, UMP => UDP/UTP,CDP/CTP (module M00052, complete in this genome)
1. UMP <=> UDP. ATP + UMP <=> ADP + UDP (R00158, EC 2.7.4.22). Catalysed by uridylate kinase: pyrH (CAR_c10770).
2. UDP <=> UTP. ATP + UDP <=> ADP + UTP (R00156, EC 2.7.4.6). Catalysed by nucleoside-diphosphate kinase: ndk.
3. UTP => CTP. ATP + UTP + Ammonia <=> ADP + Orthophosphate + CTP (R00571, EC 6.3.4.2). Catalysed by CTP synthase: pyrG (CAR_c02950). Alternatively: ATP + UTP + L-Glutamine + H2O <=> ADP + Orthophosphate + CTP + L-Glutamate (R00573, EC 6.3.4.2). Catalysed by CTP synthase: pyrG.
4. CTP <=> CDP. ATP + CDP <=> ADP + CTP (R00570, EC 2.7.4.6). Catalysed by nucleoside-diphosphate kinase: ndk.

## Adenine ribonucleotide biosynthesis, IMP => ADP,ATP (module M00049, complete in this genome)
1. IMP => N6-(1,2-Dicarboxyethyl)-AMP. GTP + IMP + L-Aspartate <=> GDP + Orthophosphate + N6-(1,2-Dicarboxyethyl)-AMP (R01135, EC 6.3.4.4). Catalysed by adenylosuccinate synthase: purA (CAR_c00130).
2. N6-(1,2-Dicarboxyethyl)-AMP => AMP. N6-(1,2-Dicarboxyethyl)-AMP <=> Fumarate + AMP (R01083, EC 4.3.2.2). Catalysed by adenylosuccinate lyase: purB (CAR_c16440).
3. AMP <=> ADP. ATP + AMP <=> 2 ADP (R00127, EC 2.7.4.3). Catalysed by adenylate kinase: adk (CAR_c24220).
4. ADP <=> ATP. ATP + NDP <=> ADP + Nucleoside triphosphate (R00331, EC 2.7.4.6). Catalysed by nucleoside-diphosphate kinase: ndk.

## Further reactions
- Inosine <=> Hypoxanthine. Inosine + Orthophosphate <=> Hypoxanthine + alpha-D-Ribose 1-phosphate (R01863, EC 2.4.2.1). Catalysed by purine-nucleoside phosphorylase: pupG (CAR_c10150); purine-nucleoside phosphorylase: deoD (CAR_c10610).
- Guanosine <=> Guanine. Guanosine + Orthophosphate <=> Guanine + alpha-D-Ribose 1-phosphate (R02147, EC 2.4.2.1). Catalysed by purine-nucleoside phosphorylase: pupG; purine-nucleoside phosphorylase: deoD.
- Adenine <=> AMP. AMP + Diphosphate <=> Adenine + 5-Phospho-alpha-D-ribose 1-diphosphate (R00190, EC 2.4.2.7). Catalysed by adenine phosphoribosyltransferase: apt (CAR_c12560).
- Adenine => Hypoxanthine. Adenine + H2O <=> Hypoxanthine + Ammonia (R01244, EC 3.5.4.2). Catalysed by adenine deaminase: ade1 (CAR_c20970), ade2 (CAR_c25090).
- Hypoxanthine => IMP. IMP + Diphosphate <=> Hypoxanthine + 5-Phospho-alpha-D-ribose 1-diphosphate (R01132, EC 2.4.2.8). Catalysed by hypoxanthine phosphoribosyltransferase: hprT (CAR_c01970).
- GMP => IMP. IMP + Ammonia + NADP+ <=> GMP + NADPH + H+ (R01134, EC 1.7.1.7). Catalysed by GMP reductase: guaC (CAR_c01180).
- Deoxyguanosine <=> Guanine. Deoxyguanosine + Orthophosphate <=> Guanine + 2-Deoxy-D-ribose 1-phosphate (R01969, EC 2.4.2.1). Catalysed by purine-nucleoside phosphorylase: pupG; purine-nucleoside phosphorylase: deoD.
- Guanine => GMP. GMP + Diphosphate <=> Guanine + 5-Phospho-alpha-D-ribose 1-diphosphate (R01229, EC 2.4.2.22, 2.4.2.8). Catalysed by hypoxanthine phosphoribosyltransferase: hprT; xanthine phosphoribosyltransferase: xpt (CAR_c16470).
- dGMP <=> dGDP. ATP + dGMP <=> ADP + dGDP (R02090, EC 2.7.4.8). Catalysed by guanylate kinase: gmk.
- Cytosine => Uracil. Cytosine + H2O <=> Uracil + Ammonia (R00974, EC 3.5.4.1). Catalysed by cytosine/creatinine deaminase: atzC (CAR_c00490).
- Uracil => UMP. UMP + Diphosphate <=> Uracil + 5-Phospho-alpha-D-ribose 1-diphosphate (R00966, EC 2.4.2.9). Catalysed by uracil phosphoribosyltransferase: upp (CAR_c17030); pyrimidine operon attenuation protein / uracil phosphoribosyltransferase: pyrR (CAR_c12110).
- Uridine => UMP. ATP + Uridine <=> ADP + UMP (R00964, EC 2.7.1.48). Catalysed by uridine kinase: udk1 (CAR_c08730), udk2 (CAR_c21030).
- Uridine => UMP. GTP + Uridine <=> GDP + UMP (R00968, EC 2.7.1.48). Catalysed by uridine kinase: udk1, udk2.
- Uridine <=> Uracil. Uridine + Orthophosphate <=> Uracil + alpha-D-Ribose 1-phosphate (R01876, EC 2.4.2.2). Catalysed by pyrimidine-nucleoside phosphorylase: pdp (CAR_c18520).
- Cytidine => CMP. ATP + Cytidine <=> ADP + CMP (R00513, EC 2.7.1.48). Catalysed by uridine kinase: udk1, udk2.
- CMP <=> CDP. ATP + CMP <=> ADP + CDP (R00512, EC 2.7.4.25). Catalysed by CMP/dCMP kinase: cmk (CAR_c10270).
- Cytidine => CMP. GTP + Cytidine <=> GDP + CMP (R00517, EC 2.7.1.48). Catalysed by uridine kinase: udk1, udk2.
- Cytidine => Uridine. Cytidine + H2O <=> Uridine + Ammonia (R01878, EC 3.5.4.5). Catalysed by cytidine deaminase: CAR_c11780.
- Cytidine <=> Cytosine. Cytidine + Orthophosphate <=> Cytosine + alpha-D-Ribose 1-phosphate (R02296, EC 2.4.2.2). Catalysed by pyrimidine-nucleoside phosphorylase: pdp.
- dCMP => dUMP. dCMP + H2O <=> dUMP + Ammonia (R01663, EC 3.5.4.12). Catalysed by dCMP deaminase: comEB (CAR_c09350).
- dUMP => dUDP. ATP + dUMP <=> ADP + dUDP (R02098, EC 2.7.4.9). Catalysed by dTMP kinase: tmk.
- Deoxyuridine => dUMP. ATP + Deoxyuridine <=> ADP + dUMP (R02099, EC 2.7.1.21). Catalysed by thymidine kinase: tdk (CAR_c17080).
- dCMP <=> dCDP. ATP + dCMP <=> ADP + dCDP (R01665, EC 2.7.4.25). Catalysed by CMP/dCMP kinase: cmk.
- Deoxycytidine => Deoxyuridine. Deoxycytidine + H2O <=> Deoxyuridine + Ammonia (R02485, EC 3.5.4.5). Catalysed by cytidine deaminase: CAR_c11780.
- Thymidine => dTMP. ATP + Thymidine <=> ADP + dTMP (R01567, EC 2.7.1.21). Catalysed by thymidine kinase: tdk.
- Thymidine <=> Thymine. Thymidine + Orthophosphate <=> Thymine + 2-Deoxy-D-ribose 1-phosphate (R01570, EC 2.4.2.2). Catalysed by pyrimidine-nucleoside phosphorylase: pdp.
- Adenosine <=> Adenine. Adenosine + Orthophosphate <=> Adenine + alpha-D-Ribose 1-phosphate (R01561, EC 2.4.2.1). Catalysed by purine-nucleoside phosphorylase: pupG; purine-nucleoside phosphorylase: deoD.
- Xanthine => Xanthosine 5'-phosphate. Xanthosine 5'-phosphate + Diphosphate <=> Xanthine + 5-Phospho-alpha-D-ribose 1-diphosphate (R02142, EC 2.4.2.22, 2.4.2.8). Catalysed by hypoxanthine phosphoribosyltransferase: hprT; xanthine phosphoribosyltransferase: xpt.
- Xanthosine <=> Xanthine. Xanthosine + Orthophosphate <=> Xanthine + alpha-D-Ribose 1-phosphate (R02297, EC 2.4.2.1). Catalysed by purine-nucleoside phosphorylase: pupG; purine-nucleoside phosphorylase: deoD.
- ATP => dATP. ATP + Formate <=> dATP + CO2 + H2O (R11634, EC 1.1.98.6). Catalysed by ribonucleoside-triphosphate reductase (formate): nrdD (CAR_c02320).
- GTP => dGTP. GTP + Formate <=> dGTP + CO2 + H2O (R11633, EC 1.1.98.6). Catalysed by ribonucleoside-triphosphate reductase (formate): nrdD.
- UTP => dUTP. UTP + Formate <=> dUTP + CO2 + H2O (R11635, EC 1.1.98.6). Catalysed by ribonucleoside-triphosphate reductase (formate): nrdD.
- CTP => dCTP. CTP + Formate <=> dCTP + CO2 + H2O (R11636, EC 1.1.98.6). Catalysed by ribonucleoside-triphosphate reductase (formate): nrdD.
- dIDP <=> dITP. ATP + dIDP <=> ADP + dITP (R03530, EC 2.7.4.6). Catalysed by nucleoside-diphosphate kinase: ndk.
- Deoxyinosine <=> Hypoxanthine. Deoxyinosine + Orthophosphate <=> Hypoxanthine + 2-Deoxy-D-ribose 1-phosphate (R02748, EC 2.4.2.1). Catalysed by purine-nucleoside phosphorylase: pupG; purine-nucleoside phosphorylase: deoD.
- IDP <=> ITP. ATP + IDP <=> ADP + ITP (R00722, EC 2.7.4.6). Catalysed by nucleoside-diphosphate kinase: ndk.
- dAMP <=> dADP. ATP + dAMP <=> ADP + dADP (R01547, EC 2.7.4.3). Catalysed by adenylate kinase: adk.
- Deoxyadenosine <=> Adenine. Deoxyadenosine + Orthophosphate <=> Adenine + 2-Deoxy-D-ribose 1-phosphate (R02557, EC 2.4.2.1). Catalysed by purine-nucleoside phosphorylase: pupG; purine-nucleoside phosphorylase: deoD.

## Modules complete in this genome
- Adenine ribonucleotide biosynthesis, IMP => ADP,ATP (M00049)
- Guanine ribonucleotide biosynthesis, IMP => GDP,GTP (M00050)
- Pyrimidine ribonucleotide biosynthesis, UMP => UDP/UTP,CDP/CTP (M00052)
- Deoxyribonucleotide biosynthesis, ADP/GDP/CDP/UDP => dATP/dGTP/dCTP/dUTP (M00053)
- Pyrimidine deoxyribonucleotide biosynthesis, UDP => dTTP (M00938)
